AGORA2 Bacillus atrophaeus ATCC 9372 2: Thiamine metabolism
Organism: Bacillus atrophaeus ATCC 9372 2
18 reactions and 33 genes.

reaction | equation | compartment | EC | gene rule | PMID
AHMMPS: 4-amino-5-hydroxymethyl-2-methylpyrimidine synthetase | 5-amino-1-(5-phospho-D-ribosyl)imidazole + H2O → 4-Amino-5-hydroxymethyl-2-methylpyrimidine + glycolaldehyde + 0.5 O2 + phosphate | cytosol | - | BATR722_RS17495 | -
HMPK1: hydroxymethylpyrimidine kinase (ATP) | 4-Amino-5-hydroxymethyl-2-methylpyrimidine + ATP → 4-Amino-2-methyl-5-phosphomethylpyrimidine + ADP + H+ | cytosol | 2.7.1.49 | BATR722_RS18945 | -
PMPK: phosphomethylpyrimidine kinase | 4-Amino-2-methyl-5-phosphomethylpyrimidine + ATP → 2-Methyl-4-amino-5-hydroxymethylpyrimidine diphosphate + ADP | cytosol | 2.7.4.7 | 723892.3.4024_18.peg | -
TMPPP: thiamine-phosphate diphosphorylase | 2-Methyl-4-amino-5-hydroxymethylpyrimidine diphosphate + 4-Methyl-5-(2-phosphoethyl)-thiazole + H+ → Diphosphate + Thiamin monophosphate | cytosol | 2.5.1.3 | BATR722_RS00240 | -
TMPK: thiamine-phosphate kinase | ATP + Thiamin monophosphate → ADP + Thiamine diphosphate | cytosol | 2.7.4.16 | WP_003328538.1 or BATR722_RS09590 | -
TDP: Thiamin Pyrophosphatase | H2O + Thiamine diphosphate → H+ + phosphate + Thiamin monophosphate | cytosol | 3.6.1.-, 3.6.1.15 | WP_013390615.1 | -
TMPPP_1: Thiamine-phosphate diphosphorylase | 2-Methyl-4-amino-5-hydroxymethylpyrimidine diphosphate + 4-Methyl-5-[2-(phosphonooxy)ethyl]-1,3-thiazole-2-carboxylate + 2 H+ ⇌ CO2 + Diphosphate + Thiamin monophosphate | cytosol | - | 723892.3.55_5.peg | -
AMPMS2: 4-amino-2-methyl-5-phosphomethylpyrimidine synthetase | 5-amino-1-(5-phospho-D-ribosyl)imidazole + H2O + NAD+ → 4-Amino-2-methyl-5-phosphomethylpyrimidine + 2 Formate + 3 H+ + NADH | cytosol | - | - | -
AMPMS3: 4-amino-2-methyl-5-phosphomethylpyrimidine synthetase | 5-amino-1-(5-phospho-D-ribosyl)imidazole + S-Adenosyl-L-methionine → 4-Amino-2-methyl-5-phosphomethylpyrimidine + carbon monoxide + 5-Deoxyadenosine + Formate + 2 H+ + L-methionine | cytosol | - | 723892.3.3710_16.peg | -
GLYO: Glycine oxidase | Glycine + O2 → Hydrogen peroxide + Iminoglycine | cytosol | 1.4.3.19 | 723892.3.4020.peg | -
DXYTST: Thiazole synthase | 1-deoxy-D-xylulose 5-phosphate + Iminoglycine + Thiocarboxy-[ThiS protein] ⇌ 2-[(2R,5Z)-2-Carboxy-4-methylthiazol-5(2H)-ylidene]ethyl phosphate + 2 H2O + H+ + [ThiS protein] | cytosol | - | 723892.3.4022.peg | -
GLYO1: Glycine oxidase | Glycine + H2O + O2 → glyoxylate + Hydrogen peroxide + Ammonium | cytosol | 1.4.3.19, 1.4.3.3 | BATR722_RS18925 or WP_003327560.1 | -
THII: tRNA uracil 4-sulfurtransferase | Adenylyl-[ThiS protein] + S-sulfanylcysteine-[IscS protein] + NADPH ⇌ AMP + HS-[IscS protein] + NADP+ + Thiocarboxy-[ThiS protein] | cytosol | - | 723892.3.3314_15.peg | -
THZPSN: thiazole phosphate synthesis | ATP + L-cysteine + 1-deoxy-D-xylulose 5-phosphate + L-tyrosine → 4-Hydroxy-benzyl alcohol + 4-Methyl-5-(2-phosphoethyl)-thiazole + L-alanine + AMP + CO2 + H2O + H+ + Diphosphate | cytosol | - | (BATR722_RS18940 or BATR722_RS14375) and unknown gene and (WP_003327024.1 or WP_003325257.1 or WP_003325308.1 or BATR722_RS09485 or BATR722_RS06400 or BATR722_RS05215) and BATR722_RS18930 and unknown gene and BATR722_RS18935 | -
TMDPK: Thiamin Pyrophosphokinase (Ec 2.7.6.2) | ATP + Thiamin → AMP + H+ + Thiamine diphosphate | cytosol | 2.7.6.2 | BATR722_RS02245 | -
TMK: thiamine kinase | ATP + Thiamin → ADP + H+ + Thiamin monophosphate | cytosol | 2.7.1.89 | WP_013390704.1 | -
TMN: thiaminase | H2O + Thiamin → 4-Amino-5-hydroxymethyl-2-methylpyrimidine + 4-Methyl-5-(2-hydroxyethyl)-thiazole + H+ | cytosol | 3.5.99.2 | BATR722_RS18915 or (BATR722_RS04685 or WP_003327947.1 or BATR722_RS06245 or WP_003326766.1) | -
HETZK: hydroxyethylthiazole kinase | 4-Methyl-5-(2-hydroxyethyl)-thiazole + ATP → 4-Methyl-5-(2-phosphoethyl)-thiazole + ADP + H+ | cytosol | 2.7.1.50 | BATR722_RS00235 or WP_013390689.1 | -